Biosynthesis of vancomycin group antibiotics in Synechococcus sp. (strain WH7803)
Subsystem of Path2Models BMID000000140603, a genome-scale metabolic model of Synechococcus sp. (strain WH7803). It holds 1 reaction and 2 genes.
The model assigns no subsystems; reactions are grouped by the KEGG pathway of their KEGG reaction, so a group may be only a fragment of its pathway. Arrows are two-way because the pipeline did not curate directions.

1. dTDPglucose 4,6-hydro-lyase (MNXR5009_i), EC 4.2.1.46
   H2O + dTDP-4-dehydro-6-deoxy-alpha-D-glucose <=> dTDP-alpha-D-glucose  (intracellular)
   Genes: SynWH7803_0107 or SynWH7803_0192
   KEGG R06513